# Cyanoamino acid metabolism - Mycoplasma mycoides subsp. mycoides SC Gladysdale
KEGG pathway mmym00460
Organism: Mycoplasma mycoides subsp. mycoides SC Gladysdale (Prokaryotes > Bacteria > Mycoplasmatota > Mycoplasma)
Genes are placed on KEGG's reference pathway by orthology. The organism may not use every step.
Class: Metabolism > Metabolism of other amino acids

## Reactions
L-Aspartate => L-Asparagine. ATP + L-Aspartate + Ammonia <=> AMP + Diphosphate + L-Asparagine (R00483, EC 6.3.1.1). Catalysed by aspartate--ammonia ligase: asnA (MMS_A1111).
Glycine <=> L-Serine. 5,10-Methylenetetrahydrofolate + Glycine + H2O <=> Tetrahydrofolate + L-Serine (R00945, EC 2.1.2.1). Catalysed by glycine hydroxymethyltransferase: glyA (MMS_A0980).
